One subsystem of Gut microbiome atlas model msp_0071, a genome-scale metabolic model of Roseburia hominis (metagenomic species pangenome msp_0071): 4 reactions.
The model file names no subsystems; reactions are grouped by the subsystem or pathway that their identifiers have in BiGG, VMH, KEGG or MetaCyc, so a group may be only a fragment of its pathway.

1. UDP-2,3-bis(3-hydroxytetradecanoyl)-beta-D-glucosamine:2,3-bis-(3-, EC 2.4.1.182
   UDP-2,3-bis(3-hydroxytetradecanoyl)glucosamine + Lipid X <=> UDP + Lipid A disaccharide  (cytosol)

2. ADP-D-glycero-D-manno-heptose 6-epimerase, EC 5.1.3.20
   ADP-D-glycero-D-manno-heptose <=> ADP-L-glycero-D-manno-heptose  (cytosol)

3. sedoheptulose 7-phosphate isomerase, EC 5.-.-.-
   Sedoheptulose7-phosphate <=> D-Glycero-D-manno-heptose7-phosphate  (cytosol)

4. D-glycero-D-manno-heptose 1,7-bisphosphate phosphatase, EC 3.1.-.-
   H2O + D-Glycero-D-manno-heptose1-7-bisphosphate => Phosphate + H+ + D-Glycero-D-manno-heptose1-phosphate  (cytosol)

Subsystem: Lipopolysaccharide biosynthesis